Chloroalkane and chloroalkene degradation in Salmonella schwarzengrund (strain CVM19633)
Subsystem of Path2Models BMID000000141821, a genome-scale metabolic model of Salmonella schwarzengrund (strain CVM19633). It holds 3 reactions and 5 genes.
The model assigns no subsystems; reactions are grouped by the KEGG pathway of their KEGG reaction, so a group may be only a fragment of its pathway. Arrows are two-way because the pipeline did not curate directions.

1. R05351 (MNXR16035_i), EC 1.1.1.-
   H(+) + NADH(2-) + acetyl-CoA(4-) ⇌ CoA + oxirane + NAD(+)  (intracellular)
   Genes: SeSA_A1646

2. trans-3-Chloro-2-propene-1-ol:NAD+ oxidoreductase (MNXR15972_i), EC 1.1.1.1
   H(+) + NADH(2-) + trans-3-Chloroallyl aldehyde ⇌ 3-chloroprop-2-en-1-ol + NAD(+)  (intracellular)
   Genes: SeSA_A1683 or SeSA_A1746 or SeSA_A1882 or SeSA_A3881

3. cis-3-chloro-2-propene-1-ol:NAD+ oxidoreductase (MNXR15973_i), EC 1.1.1.1
   H(+) + NADH(2-) + cis-3-Chloroallyl aldehyde ⇌ cis-3-chloroprop-2-en-1-ol + NAD(+)  (intracellular)
   Genes: SeSA_A1683 or SeSA_A1746 or SeSA_A1882 or SeSA_A3881

Genes: SeSA_A1646, SeSA_A1683, SeSA_A1746, SeSA_A1882, SeSA_A3881